AGORA2 Staphylococcus aureus M0565: Cholesterol metabolism
Organism: Staphylococcus aureus M0565
6 reactions and 5 genes.

1. Dimethylallyltranstransferase (DMATT), EC 2.5.1.1
   Dimethylallyl diphosphate + Isopentenyl diphosphate -> Geranyl diphosphate + Diphosphate  (cytosol)
   Genes: unknown gene and U1W_RS11115 and unknown genes

2. Geranyltranstransferase (GRTT), EC 2.5.1.10
   Geranyl diphosphate + Isopentenyl diphosphate -> Farnesyl diphosphate + Diphosphate  (cytosol)
   Genes: unknown genes and U1W_RS11115 and unknown gene

3. farnesyl-diphosphate:farnesyl-diphosphate farnesyltransferase (4,4-diapophytoene forming) (FRDPFT)
   2 Farnesyl diphosphate -> Dehydrosqualene + 2 Diphosphate  (cytosol)
   Genes: U1W_RS16510

4. Farnesyltranstransferase (FRTT), EC 2.5.1.29
   Farnesyl diphosphate + Isopentenyl diphosphate -> 2-trans,6-trans,10-trans-geranylgeranyl diphosphate(3-) + Diphosphate  (cytosol)
   Genes: U1W_RS10860 or U1W_RS10870

5. Farnesyltranstransferase (Trans, Trans, Cis-Geranylgeranyl Diphosphate-Generating) (FT), EC 2.5.1.-
   Farnesyl diphosphate + Isopentenyl diphosphate -> Diphosphate + trans,trans,cis-Geranylgeranyl diphosphate  (cytosol)
   Genes: U1W_RS09835

6. (R)-Mevalonate:NADP+ Oxidoreductase (Coa Acylating) (r0488), EC 1.1.1.34
   CoA + (R)-mevalonate + 2 NADP+ <-> 2 H+ + Hydroxymethylglutaryl-CoA + 2 NADPH  (cytosol)

Genes: U1W_RS11115, U1W_RS16510, U1W_RS10860, U1W_RS10870, U1W_RS09835